Starch and sucrose metabolism in Streptococcus suis (strain JS14)
Subsystem of Path2Models BMID000000142528, a genome-scale metabolic model of Streptococcus suis (strain JS14). It holds 23 reactions and 23 genes.
The model assigns no subsystems; reactions are grouped by the KEGG pathway of their KEGG reaction, so a group may be only a fragment of its pathway. Arrows are two-way because the pipeline did not curate directions.

1. alpha-D-Glucose 6-phosphate ketol-isomerase, EC 5.3.1.9
   beta-D-fructofuranose 6-phosphate(2-) <-> alpha-D-glucose 6-phosphate(2-)  (intracellular)
   Genes: SSUJS14_2006

2. alpha-D-Glucose 1-phosphate 1,6-phosphomutase, EC 5.4.2.10, 5.4.2.2, 5.4.2.5, 5.4.2.6, 5.4.2.8
   alpha-D-glucose 6-phosphate(2-) <-> alpha-D-glucose 1-phosphate(2-)  (intracellular)
   Genes: SSUJS14_0775

3. UTP:alpha-D-glucose-1-phosphate uridylyltransferase, EC 2.7.7.9
   H(+) + diphosphate(3-) + UDP-D-glucose(2-) <-> H(+) + UTP (3-) + alpha-D-glucose 1-phosphate(2-)  (intracellular)
   Genes: SSUJS14_1998

4. ATP:alpha-D-glucose-1-phosphate adenylyltransferase, EC 2.7.7.27
   H(+) + ATP + alpha-D-glucose 1-phosphate(2-) <-> diphosphate(3-) + ADP-D-glucose  (intracellular)
   Genes: SSUJS14_0997 or SSUJS14_0998

5. ADP-glucose:1,4-alpha-D-glucan 4-alpha-D-glucosyltransferase, EC 2.4.1.21
   linear maltodextrin + ADP <-> ADP-D-glucose + linear maltodextrin  (intracellular)
   Genes: SSUJS14_0999

6. 1,4-alpha-D-Glucan:1,4-alpha-D-glucan 6-alpha-D-(1,4-alpha-D-glucano)-transferase, EC 2.4.1.18
   linear maltodextrin <-> starch  (intracellular)
   Genes: SSUJS14_1000

7. 1,4-alpha-D-Glucan:orthophosphate alpha-D-glucosyltransferase, EC 2.4.1.1
   linear maltodextrin + alpha-D-glucose 1-phosphate(2-) <-> starch + phosphate  (intracellular)
   Genes: SSUJS14_0363 or SSUJS14_1414

8. 1,4-alpha-D-Glucan:1,4-alpha-D-glucan 4-alpha-D-glycosyltransferase, EC 2.4.1.25
   maltose <-> D-glucopyranose + linear maltodextrin  (intracellular)
   Genes: SSUJS14_0362 or SSUJS14_2083

9. alpha,alpha-Trehalose-6-phosphate phosphoglucohydrolase, EC 3.2.1.122, 3.2.1.93
   H2O + alpha,alpha-trehalose 6-phosphate(2-) <-> D-glucopyranose + beta-D-glucose 6-phosphate(2-)  (intracellular)
   Genes: SSUJS14_0221

10. sucrose:phosphate alpha-D-glucosyltransferase, EC 2.4.1.7
   sucrose + phosphate <-> beta-D-fructofuranose + alpha-D-glucose 1-phosphate(2-)  (intracellular)
   Genes: SSUJS14_1521

11. ATP:D-fructose 6-phosphotransferase, EC 2.7.1.1, 2.7.1.4
   H(+) + ADP + beta-D-fructofuranose 6-phosphate(2-) <-> beta-D-fructofuranose + ATP  (intracellular)
   Genes: SSUJS14_1778

12. Sucrose 6-phosphate fructohydrolase, EC 3.2.1.26, 3.2.1.-
   H2O + Sucrose 6-phosphate <-> beta-D-fructofuranose + alpha-D-glucose 6-phosphate(2-)  (intracellular)
   Genes: SSUJS14_1298 or SSUJS14_1780

13. ATP:alpha-D-glucose 6-phosphotransferase, EC 2.7.1.1, 2.7.1.2
   H(+) + alpha-D-glucose 6-phosphate(2-) + ADP <-> ATP + alpha-D-glucose  (intracellular)
   Genes: SSUJS14_0914

14. sucrose alpha-glucohydrolase, EC 3.2.1.20, 3.2.1.21, 3.2.1.22, 3.2.1.26, 3.2.1.48
   sucrose + H2O <-> beta-D-fructofuranose + alpha-D-glucose  (intracellular)
   Genes: SSUJS14_1298 or SSUJS14_1780

15. D-Glucoside glucohydrolase, EC 3.2.1.21
   H2O + D-glucoside <-> a primary alcohol + alpha-D-glucose  (intracellular)
   Genes: SSUJS14_2096 or SSUJS14_2098

16. beta-D-glucuronoside glucuronosohydrolase, EC 3.2.1.31
   acceptor beta-D-glucuronoside + H2O <-> D-glucopyranuronate + a primary alcohol  (intracellular)
   Genes: SSUJS14_1133

17. maltose glucohydrolase, EC 3.2.1.20
   maltose + H2O <-> 2 alpha-D-glucose  (intracellular)
   Genes: SSUJS14_0362 or SSUJS14_2083

18. alpha-D-Glucose 6-phosphate phosphohydrolase, EC 3.1.3.9
   H2O + alpha-D-glucose 6-phosphate(2-) <-> phosphate + alpha-D-glucose  (intracellular)
   Genes: SSUJS14_0914

19. cellobiose glucohydrolase, EC 3.2.1.21
   H2O + cellobiose <-> 2 beta-D-glucose  (intracellular)
   Genes: SSUJS14_2096 or SSUJS14_2098

20. 1,4-beta-D-Glucan glucohydrolase, EC 3.2.1.21
   H2O + Cellulose <-> beta-D-glucose + Cellulose  (intracellular)
   Genes: SSUJS14_2096 or SSUJS14_2098

21. protein-Npi-phospho-L-histidine:sugar phosphotransferase, EC 2.7.1.69
   2 H(+) + Sucrose 6-phosphate + Protein histidine <-> sucrose + Protein N(pi)-phospho-L-histidine  (intracellular)
   Genes: SSUJS14_1779

22. R02780, EC 2.7.1.69
   2 H(+) + alpha,alpha-trehalose 6-phosphate(2-) + Protein histidine <-> alpha,alpha-trehalose + Protein N(pi)-phospho-L-histidine  (intracellular)
   Genes: SSUJS14_0222 or SSUJS14_0366

23. Protein-N(pai)-phosphohistidine:sugar N(pai)-phosphotransferase, EC 2.7.1.69
   2 H(+) + maltose 6'-phosphate(2-) + Protein histidine <-> maltose + Protein N(pi)-phospho-L-histidine  (intracellular)
   Genes: SSUJS14_0366

Genes: SSUJS14_2006, SSUJS14_0775, SSUJS14_0914, SSUJS14_1133, SSUJS14_1998, SSUJS14_1778, SSUJS14_2096, SSUJS14_2098, SSUJS14_1298, SSUJS14_1780, SSUJS14_1779, SSUJS14_0997, SSUJS14_0998, SSUJS14_1000, SSUJS14_0221, SSUJS14_0363, SSUJS14_1414, SSUJS14_0362, SSUJS14_2083, SSUJS14_0999, SSUJS14_1521, SSUJS14_0222, SSUJS14_0366